# Citrate Lyase Activation (SMP0484427, PW507154)

Organism: Dysgonomonas gadei ATCC BAA-286
Category: Metabolite Pathway / Metabolic
Propagated by homology from SMP0002087

## Description
The citrate lyase activation starts with a 3-dephospho-CoA reacting with ATP and a hydrogen ion through a triphosphoribosyl-dephospho-CoA synthase resulting in a adenine and a 2'-(5'-triphospho-alpha-D-ribosyl)-3'-dephospho-CoA. The latter compound in turn reacts with with a citrate lyase acyl-carrier protein through a apo-citrate lyase phosphoribosyl-dephospho-CoA transferase resulting in the release of a pyrophosphate and a hydrogen ion and a holo citrate lyase acyl-carrier protein.This protein complex can either react with a hydrogen ion and a acetate resulting in the release of a water and an acetyl-holo citrate lyase acyl-carrier protein. The holo acyl-carrier protein creacts with an ATP and an acetate through a citrate lyase synthase resulting in the release of an AMP, a pyrophosphate and an acetyl-holo citrate lyase acyl-ccarrier protein. The holo citrate lyase acyl-carrier protein can also interact with an S-acetyl phosphopantethiene resulting in the release of a 4-phosphopantethiene and an acetyl-holo citrate lyase acyl-carrier protein.